AGORA2 Paenibacillus sp GM2: Nucleotide interconversion
Organism: Paenibacillus sp GM2
75 reactions and 50 genes.
Reactions are grouped by the subsystem they have in other AGORA2 strains.

- 2,3-cyclic UMP(1-) + H2O -> 3-UMP(2-) + H+ in the cytoplasm. 2,3-Cyclic UMP 3-nucleotidohydrolase (EC 3.1.4.16), encoded by BN1360_RS04890.
- 2,3-Cyclic CMP + H2O -> 3-cmp + H+ in the cytoplasm. 2,3-Cyclic CMP 3-nucleotidohydrolase (EC 3.1.4.16), encoded by BN1360_RS04890.
- 2,3-Cyclic AMP + H2O -> 3-AMP(2-) + H+ in the cytoplasm. 2,3-Cyclic AMP 3-nucleotidohydrolase (EC 3.1.4.16), encoded by BN1360_RS04890.
- 2,3-Cyclic GMP + H2O -> 3-GMP + H+ in the cytoplasm. 2,3-Cyclic GMP 3-nucleotidohydrolase (EC 3.1.4.16), encoded by BN1360_RS04890.
- AMP + ATP <-> 2 ADP in the cytoplasm. Adenylate Kinase (EC 2.7.4.3), encoded by BN1360_RS06690.
- AMP + triphosphate(5-) <-> ADP + Diphosphate in the cytoplasm. adenylate kinase (Inorganic triphosphate) (EC 2.7.4.3), encoded by BN1360_RS06690.
- ATP -> 3,5-cyclic AMP(1-) + Diphosphate in the cytoplasm. Adenylate Cyclase (EC 4.6.1.1), encoded by BN1360_RS05275.
- ADPribose + H2O -> AMP + 2 H+ + alpha-D-Ribose 5-phosphate in the cytoplasm. ADPribose Diphosphatase (EC 3.6.1.13), encoded by BN1360_RS18420 or BN1360_RS15570 or BN1360_RS22730 or BN1360_RS20790.
- P(1),P(4)-bis(5-adenosyl) tetraphosphate(4-) + H2O -> AMP + ATP + 2 H+ in the cytoplasm. Ap4A Hydrolase, Asymmetrically (EC 3.6.1.17), encoded by BN1360_RS22420.
- H2O + adenosine 3,5-bismonophosphate(4-) -> AMP + phosphate in the cytoplasm. 3, 5-Bisphosphate Nucleotidase (EC 3.1.3.7, 3.1.3.97), no gene assigned.
- Cytidine + H2O -> cytosine + D-ribose in the cytoplasm. Cytidine hydrolase (EC 3.2.2.8), encoded by BN1360_RS25305.
- ATP + Cytidine -> ADP + CMP + H+ in the cytoplasm. ATPcytidine 5-Phosphotransferase (EC 2.7.1.213, 2.7.1.48), encoded by BN1360_RS12785.
- Cytidine + GTP -> CMP + GDP + H+ in the cytoplasm. cytidine kinase (GTP) (EC 2.7.1.213, 2.7.1.48), encoded by BN1360_RS12785.
- ATP + CMP <-> ADP + CDP in the cytoplasm. Cytidylate Kinase (CMP) (EC 2.7.4.14, 2.7.4.25), encoded by BN1360_RS20555.
- CDP + H2O -> CMP + H+ + phosphate in the cytoplasm. CDP diphosphohydrolase, irreversible, encoded by BN1360_RS14485.
- ATP + CDP <-> ADP + CTP in the cytoplasm. Nucleoside-Diphosphate Kinase (ATP:CDP) (EC 2.7.4.6), encoded by BN1360_RS20450.
- CTP + H2O -> CMP + H+ + Diphosphate in the cytoplasm. Nucleoside triphosphate pyrophosphorylase (ctp) (EC 3.6.1.65, 3.6.1.8, 3.6.1.9), encoded by BN1360_RS03705.
- CTP + Reduced thioredoxin -> dCTP + H2O + Oxidized thioredoxin in the cytoplasm. ribonucleoside-triphosphate reductase (CTP) (EC 1.17.4.2), encoded by BN1360_RS00855 or BN1360_RS09060.
- ATP + dCDP <-> ADP + dCTP in the cytoplasm. Nucleoside-Diphosphate Kinase (ATP:dCDP) (EC 2.7.4.6), encoded by BN1360_RS20450.
- CDP + Reduced thioredoxin -> dCDP + H2O + Oxidized thioredoxin in the cytoplasm. Ribonucleoside-Diphosphate Reductase (CDP) (EC 1.17.4.1), encoded by BN1360_RS09045 or (BN1360_RS14190 and BN1360_RS14200 and BN1360_RS14195) or BN1360_RS09050.
- ATP + dCMP <-> ADP + dCDP in the cytoplasm. Cytidylate Kinase (dCMP) (EC 2.7.4.13, 2.7.4.14, 2.7.4.25), encoded by BN1360_RS20555.
- ATP + Deoxyuridine -> ADP + dUMP + H+ in the cytoplasm. Deoxyuridine Kinase (ATP:Deoxyuridine) (EC 2.7.1.145, 2.7.1.21), encoded by BN1360_RS02175.
- dUMP + 5,10-Methylenetetrahydrofolate -> 7,8-Dihydrofolate + dTMP in the cytoplasm. Thymidylate Synthase (EC 2.1.1.45), encoded by BN1360_RS19300.
- ATP + dTMP -> ADP + dTDP in the cytoplasm. DTMP Kinase (EC 2.7.4.12, 2.7.4.13, 2.7.4.9), encoded by BN1360_RS03845.
- ATP + dTDP <-> ADP + dTTP in the cytoplasm. Nucleoside-Diphosphate Kinase (ATP:dTDP) (EC 2.7.4.6), encoded by BN1360_RS20450.
- dTTP + H2O -> dTMP + H+ + Diphosphate in the cytoplasm. Nucleoside triphosphate pyrophosphorylase (dttp) (EC 3.6.1.19), encoded by BN1360_RS03705.
- ATP + dUMP <-> ADP + dUDP in the cytoplasm. ATP:dUMP Phosphotransferase (EC 3.2.1.18), encoded by BN1360_RS03845.
- ATP + dUDP <-> ADP + dUTP in the cytoplasm. Nucleoside-Diphosphate Kinase (ATP:dUDP) (EC 2.7.4.6), encoded by BN1360_RS20450.
- Deoxyuridine + phosphate <-> 2-Deoxy-D-ribose 1-phosphate + uracil in the cytoplasm. Deoxyuridine Phosphorylase (EC 2.4.2.1, 2.4.2.2, 2.4.2.3, 2.4.2.4), encoded by BN1360_RS04365 or BN1360_RS19900 or BN1360_RS24985 or BN1360_RS20760 or BN1360_RS24980.
- H2O + Inosine -> Hypoxanthine + D-ribose in the cytoplasm. Inosine hydrolase (EC 3.2.2.8), encoded by BN1360_RS25305.
- H2O + UDP -> H+ + phosphate + UMP in the cytoplasm. UDP diphosphohydrolase, irreversible, encoded by BN1360_RS14485.
- ATP + UMP <-> ADP + UDP in the cytoplasm. UMP Kinase (EC 2.7.4.14, 2.7.4.22, 2.7.4.4), encoded by BN1360_RS15270.
- ATP + GDP <-> ADP + GTP in the cytoplasm. Nucleoside-Diphosphate Kinase (ATP:GDP) (EC 2.7.4.6), encoded by BN1360_RS20450.
- ATP + UDP <-> ADP + UTP in the cytoplasm. Nucleoside-Diphosphate Kinase (ATP:UDP) (EC 2.7.4.6), encoded by BN1360_RS20450.
- ATP + Ammonium + UTP -> ADP + CTP + 2 H+ + phosphate in the cytoplasm. CTP Synthase (NH3) (EC 6.3.4.2), encoded by BN1360_RS16625 or BN1360_RS01145.
- Cytidine + UTP -> CMP + H+ + UDP in the cytoplasm. UTPcytidine 5-phosphotransferase (EC 2.7.1.48), encoded by BN1360_RS12785.
- H2O + UTP -> H+ + Diphosphate + UMP in the cytoplasm. Nucleoside triphosphate pyrophosphorylase (utp) (EC 3.6.1.8, 3.6.1.9), encoded by BN1360_RS03705.
- Reduced thioredoxin + UTP -> dUTP + H2O + Oxidized thioredoxin in the cytoplasm. ribonucleoside-triphosphate reductase (UTP) (EC 1.17.4.2), encoded by BN1360_RS00855 or BN1360_RS09060.
- dAMP(2-) + H2O -> 2-deoxyadenosine + phosphate in the cytoplasm. 5-Nucleotidase (dAMP) (EC 3.1.3.5, 3.1.3.89), encoded by BN1360_RS02705.
- AMP + H2O -> Adenosine + phosphate in the cytoplasm. 5-Nucleotidase (AMP) (EC 3.1.3.5), encoded by BN1360_RS02705.
- Adenosine + phosphate <-> Adenine + alpha-D-Ribose 1-phosphate in the cytoplasm. Purine-Nucleoside Phosphorylase (Adenosine) (EC 2.4.2.1), encoded by BN1360_RS19900 or BN1360_RS24985 or BN1360_RS04365 or BN1360_RS20760.
- Adenine + H2O + H+ -> Hypoxanthine + Ammonium in the cytoplasm. adenine deaminase (EC 3.5.4.2), encoded by BN1360_RS24750 or BN1360_RS22780.
- phosphate + xanthosine <-> alpha-D-Ribose 1-phosphate + Xanthine in the cytoplasm. Purine-Nucleoside Phosphorylase (Xanthosine) (EC 2.4.2.-, 2.4.2.1), encoded by BN1360_RS20760 or BN1360_RS04365 or BN1360_RS24985 or BN1360_RS19900.
- GTP + H2O -> GDP + H+ + phosphate in the cytoplasm. nucleoside-triphosphatase (GTP) (EC 3.6.1.15, 3.6.1.5, 3.6.5.1), encoded by BN1360_RS21265 or BN1360_RS17290 or BN1360_RS15970.
- dITP(4-) + H2O -> 2-deoxyinosine 5-phosphate(2-) + H+ + Diphosphate in the cytoplasm. Nucleoside Triphosphate Pyrophosphorylase (dITP) (EC 3.6.1.-, 3.6.1.66), encoded by BN1360_RS01650.
- 2-deoxyinosine 5-phosphate(2-) + H2O -> Deoxyinosine + phosphate in the cytoplasm. 5-Nucleotidase (DIMP), encoded by BN1360_RS07785.
- H2O + XTP -> H+ + Diphosphate + Xanthosine 5-phosphate in the cytoplasm. Nucleoside Triphosphate Pyrophosphorylase (XTP) (EC 3.6.1.19), encoded by BN1360_RS01650.
- ATP + L-glutamine + H2O + Xanthosine 5-phosphate -> AMP + L-glutamate + GMP + 2 H+ + Diphosphate in the cytoplasm. GMP Synthase (EC 6.3.5.2), encoded by BN1360_RS09935 or BN1360_RS09935.
- ATP + GMP <-> ADP + GDP in the cytoplasm. Guanylate Kinase (GMP:ATP) (EC 2.7.4.8), encoded by BN1360_RS21315.
- dATP + GMP <-> dADP + GDP in the cytoplasm. guanylate kinase (GMPdATP) (EC 2.7.4.8), encoded by BN1360_RS21315.
- ATP + dADP <-> ADP + dATP in the cytoplasm. Nucleoside-Diphosphate Kinase (ATP:dADP) (EC 2.7.4.6), encoded by BN1360_RS20450.
- ATP + dAMP(2-) <-> ADP + dADP in the cytoplasm. ATP:AMP Phosphotransferase Ec:2.7.4.11, encoded by BN1360_RS06690.
- GMP + H2O -> Guanosine + phosphate in the cytoplasm. 5-Nucleotidase (GMP) (EC 3.1.3.5), encoded by BN1360_RS02705.
- Guanosine + H2O -> Guanine + D-ribose in the cytoplasm. Guanosine ribohydrolase (EC 3.2.2.1), encoded by BN1360_RS25305.
- H2O + Xanthosine 5-phosphate -> phosphate + xanthosine in the cytoplasm. 5-Nucleotidase (XMP) (EC 3.1.3.5), encoded by BN1360_RS02705.
- H2O + xanthosine -> D-ribose + Xanthine in the cytoplasm. Xanthosine hydrolase (EC 3.2.2.8), encoded by BN1360_RS25305.
- ATP + H2O -> AMP + H+ + Diphosphate in the cytoplasm. Nucleoside triphosphate pyrophosphorylase (atp) (EC 3.6.1.8, 3.6.1.9), encoded by BN1360_RS03705.
- H2O + Guanosine 3,5-bis(diphosphate) -> GDP + Diphosphate in the cytoplasm. guanosine-3,5-bis(diphosphate) 3-diphosphatase (EC 3.1.7.2), encoded by BN1360_RS10445.
- ADP + Reduced thioredoxin -> dADP + H2O + Oxidized thioredoxin in the cytoplasm. Ribonucleoside-Diphosphate Reductase (ADP) (EC 1.17.4.1), encoded by BN1360_RS09045 or (BN1360_RS14190 and BN1360_RS14200 and BN1360_RS14195) or BN1360_RS09050.
- GDP + Reduced thioredoxin -> dGDP + H2O + Oxidized thioredoxin in the cytoplasm. Ribonucleoside-Diphosphate Reductase (GDP) (EC 1.17.4.1), encoded by BN1360_RS09045 or (BN1360_RS14195 and BN1360_RS14200 and BN1360_RS14190) or BN1360_RS09050 or BN1360_RS00410 or BN1360_RS11380 or BN1360_RS10230 or BN1360_RS08400.
- ATP + dGMP <-> ADP + dGDP in the cytoplasm. Deoxyguanylate Kinase (dGMP:ATP) (EC 2.7.4.12, 2.7.4.13, 2.7.4.8), encoded by BN1360_RS21315.
- ATP + dGDP <-> ADP + dGTP in the cytoplasm. Nucleoside-Diphosphate Kinase (ATP:dGDP) (EC 2.7.4.6), encoded by BN1360_RS20450.
- dGTP + H2O -> dGMP + H+ + Diphosphate in the cytoplasm. Nucleoside triphosphate pyrophosphorylase (dgtp) (EC 3.6.1.-, 3.6.1.19, 3.6.1.9), encoded by BN1360_RS03705.
- dGMP + H2O -> Deoxyguanosine + phosphate in the cytoplasm. 5-Nucleotidase (dGMP) (EC 3.1.3.5, 3.1.3.89), encoded by BN1360_RS02705 or BN1360_RS07785.
- Reduced thioredoxin + UDP -> dUDP + H2O + Oxidized thioredoxin in the cytoplasm. Ribonucleoside-Diphosphate Reductase (UDP) (EC 1.17.4.1), encoded by BN1360_RS09045 or (BN1360_RS14195 and BN1360_RS14200 and BN1360_RS14190) or BN1360_RS09050.
- ATP + Reduced thioredoxin -> dATP + H2O + Oxidized thioredoxin in the cytoplasm. ribonucleoside-triphosphate reductase (ATP) (EC 1.17.4.2), encoded by BN1360_RS00855 or BN1360_RS09060.
- GTP + Reduced thioredoxin -> dGTP + H2O + Oxidized thioredoxin in the cytoplasm. ribonucleoside-triphosphate reductase (GTP) (EC 1.17.4.2), encoded by BN1360_RS09060 or BN1360_RS00855.
- ATP + H+ + sulfate -> 5-adenylyl sulfate(2-) + Diphosphate in the cytoplasm. Sulfate Adenylyltransferase (EC 2.7.7.4), encoded by BN1360_RS06765.
- ATP + Thymidine -> ADP + dTMP + H+ in the cytoplasm. Thymidine Kinase (ATP:Thymidine) (EC 2.7.1.145, 2.7.1.21), encoded by BN1360_RS02175.
- H2O + Uridine -> D-ribose + uracil in the cytoplasm. Uridine hydrolase (EC 3.2.2.3), encoded by BN1360_RS25305.
- L-aspartate + GTP + IMP -> N6-(1,2-Dicarboxyethyl)-AMP + GDP + 2 H+ + phosphate in the cytoplasm. Adenylosuccinate Synthase (EC 6.3.4.4), encoded by BN1360_RS04125.
- Cytidine + ITP(3-) -> CMP + H+ + IDP(3-) in the cytoplasm. ITPcytidine 5-phosphotransferase (EC 2.7.4.14), encoded by BN1360_RS12785.
- ATP + IDP(3-) <-> ADP + ITP(3-) in the cytoplasm. Nucleoside-Diphosphate Kinase (ATP:IDP) (EC 2.7.4.6), encoded by BN1360_RS20450.
- H2O + ITP(3-) -> H+ + IMP + Diphosphate in the cytoplasm. Nucleoside Triphosphate Pyrophosphorylase (ITP) (EC 3.6.1.-, 3.6.1.8, 3.6.1.9), encoded by BN1360_RS01650.
- H2O + IMP + NAD+ -> H+ + NADH + Xanthosine 5-phosphate in the cytoplasm. IMP Dehydrogenase (EC 1.1.1.205), encoded by BN1360_RS00990.